Aminoacyl-tRNA biosynthesis in Yarrowia lipolytica
Subsystem of Genome-scale model of Yarrowia lipolytica W29 (yhong075-sketch/iyali26_gem), a genome-scale metabolic model of Yarrowia lipolytica. It holds 26 reactions and 27 genes.

reaction | equation | compartment | EC | gene rule | PMID
R129: alanyl-tRNA synthetase | L-alanine + ATP + tRNA(Ala) -> AMP + diphosphate + Ala-tRNA(Ala) | cytoplasm | 6.1.1.7 | YALI1_B05571g | -
R154: arginyl-tRNA synthetase | ATP + L-arginine + tRNA(Arg) -> AMP + diphosphate + Arg-tRNA(Arg) | cytoplasm | 6.1.1.19 | YALI1_E21345g | -
R155: arginyl-tRNA synthetase | ATP + L-arginine + tRNA(Arg), mitchondrial -> AMP + diphosphate + Arg-tRNA(Arg) | mitochondria | 6.1.1.19 | YALI1_E21345g | -
R157: Asparaginyl-tRNA synthetase | ATP + L-asparagine + tRNA(Asn) -> AMP + diphosphate + Asn-tRNA(Asn) | cytoplasm | 6.1.1.22 | YALI1_E05907g | -
R158: asparaginyl-tRNA synthetase, miotchondrial | ATP + L-asparagine + tRNA(Asn), mitchondrial -> AMP + diphosphate + Asn-tRNA(Asn) | mitochondria | 6.1.1.22 | YALI1_E05833g | -
R165: Aspartyl-tRNA synthetase | ATP + L-aspartate + tRNA(Asp) -> AMP + diphosphate + Asp-tRNA(Asp) | cytoplasm | 6.1.1.12 | YALI1_D28087g | -
R166: Aspartyl-tRNA synthetase | ATP + L-aspartate + tRNA(Asp), mitchondrial -> AMP + diphosphate + Asp-tRNA(Asp) | mitochondria | 6.1.1.12, 6.1.1.23 | YALI1_F33819g | -
R248: cysteinyl-tRNA synthetase | ATP + L-cysteine + tRNA(Cys) -> AMP + diphosphate + Cys-tRNA(Cys) | cytoplasm | 6.1.1.16 | YALI1_D18577g | -
R336: glutaminyl-tRNA synthetase | L-glutamine + ATP + tRNA(Gln) -> AMP + diphosphate + Gln-tRNA(Gln) | cytoplasm | 6.1.1.18 | YALI1_C04882g | -
R337: glutamyl-tRNA synthetase | L-glutamate + ATP + tRNA(Glu) -> AMP + diphosphate + Glu-tRNA(Glu) | cytoplasm | 6.1.1.17 | YALI1_E33633g | -
R338: glutamyl-tRNA synthetase | L-glutamate + ATP + tRNA(Glu), mitchondrial -> AMP + diphosphate + Glu-tRNA(Glu) | mitochondria | 6.1.1.17 | YALI1_E21230g | -
R368: glycyl-tRNA synthetase | ATP + L-glycine + tRNA(Gly) -> AMP + diphosphate + Gly-tRNA(Gly) | cytoplasm | 6.1.1.14 | YALI1_E17574g | -
R392: histidyl-tRNA synthetase | ATP + L-histidine + tRNA(His) -> AMP + diphosphate + His-tRNA(His) | cytoplasm | 6.1.1.21 | YALI1_E16068g | -
R393: histidyl-tRNA synthetase | ATP + L-histidine + tRNA(His), mitchondrial -> AMP + diphosphate + His-tRNA(His) | mitochondria | 6.1.1.21 | YALI1_E16068g | -
R531: lysyl-tRNA synthetase | ATP + L-lysine + tRNA(Lys) -> AMP + diphosphate + Lys-tRNA(Lys) | cytoplasm | 6.1.1.6 | YALI1_F21769g | -
R532: lysyl-tRNA synthetase | ATP + L-lysine + tRNA(Lys), mitchondrial -> AMP + diphosphate + Lys-tRNA(Lys) | mitochondria | 6.1.1.6 | YALI1_D30570g | -
R547: methionyl-tRNA synthetase | L-methionine + ATP + tRNA(Met) -> AMP + diphosphate + Met-tRNA(Met) | cytoplasm | 6.1.1.10 | YALI1_F37354g | -
R548: methionyl-tRNA synthetase | ATP + L-methionine + tRNA(Met), mitchondrial -> AMP + diphosphate + Met-tRNA(Met) | mitochondria | 6.1.1.10 | YALI1_D04566g | -
R625: phenylalanyl-tRNA synthetase | ATP + L-phenylalanine + tRNA(Phe) -> AMP + diphosphate + Phe-tRNA(Phe) | cytoplasm | 6.1.1.20 | COBRAProtein554 and YALI1_D20473g | -
R626: phenylalanyl-tRNA synthetase | ATP + L-phenylalanine + tRNA(Phe), mitchondrial -> AMP + diphosphate + Phe-tRNA(Phe) | mitochondria | 6.1.1.20 | YALI1_C25782g | -
R673: prolyl-tRNA synthetase | ATP + L-proline + tRNA(Pro) -> H+_p+1 + AMP + diphosphate + Pro-tRNA(Pro) | cytoplasm | 6.1.1.15 | YALI1_D19110g or YALI1_E05929g | -
R723: seryl-tRNA synthetase | ATP + L-serine + tRNA(Ser) -> AMP + diphosphate + Ser-tRNA(Ser) | cytoplasm | 6.1.1.11 | YALI1_B07957g or YALI1_F03908g | -
R759: threonyl-tRNA synthetase | ATP + L-threonine + tRNA(Thr) -> AMP + diphosphate + Thr-tRNA(Thr) | cytoplasm | 6.1.1.3 | COBRAProtein641 or YALI1_F14882g | -
R760: threonyl-tRNA synthetase | ATP + L-threonine + tRNA(Thr), mitchondrial -> AMP + diphosphate + Thr-tRNA(Thr) | mitochondria | 6.1.1.3 | COBRAProtein641 or YALI1_F14882g | -
R775: tyrosyl-tRNA synthetase | ATP + L-tyrosine + tRNA(Tyr) -> AMP + diphosphate + Tyr-tRNA(Tyr) | cytoplasm | 6.1.1.1 | YALI1_C21487g | -
R776: tyrosyl-tRNA synthetase | ATP + L-tyrosine + tRNA(Tyr), mitchondrial -> AMP + diphosphate + Tyr-tRNA(Tyr) | mitochondria | 6.1.1.1 | YALI1_E34408g | -

Genes: YALI1_B05571g, YALI1_E21345g, YALI1_E05907g, YALI1_E05833g, YALI1_D28087g, YALI1_F33819g, YALI1_D18577g, YALI1_C04882g, YALI1_E33633g, YALI1_E21230g, YALI1_E17574g, YALI1_E16068g, YALI1_F21769g, YALI1_D30570g, YALI1_F37354g, YALI1_D04566g, COBRAProtein554, YALI1_D20473g, YALI1_C25782g, YALI1_D19110g, YALI1_E05929g, YALI1_B07957g, YALI1_F03908g, COBRAProtein641, YALI1_F14882g, YALI1_C21487g, YALI1_E34408g